Glutathione metabolism in Lactobacillus jensenii
Subsystem of Lactobacillus jensenii 27-2-CHN (Tjmoutinho/Lactobacillus), a genome-scale metabolic model of Lactobacillus jensenii. It holds 3 reactions and 3 genes.
The model file names no subsystems; reactions are grouped by the subsystem or pathway that their identifiers have in BiGG, VMH, KEGG or MetaCyc, so a group may be only a fragment of its pathway.

- H2O + Cys-Gly ⇌ Glycine + L-Cysteine in the cytosol. L-cysteinylglycine dipeptidase (EC 3.4.11.1, 3.4.11.2, 3.4.11.23), encoded by 575606_._3_._peg_._527 or 575606_._3_._peg_._333.
- L-Glutamate + Cys-Gly → H2O + GSH in the cytosol. glutathione gamma-glutamylaminopeptidase (EC 2.3.2.2, 3.4.19.13), no gene assigned.
- 2 GSH + H2S2O3 ⇌ H+ + Sulfite + Oxidized glutathione + H2S in the cytosol. Thiosulfate:thiol sulfurtransferase (EC 2.8.1.3), encoded by 575606_._3_._peg_._672.

Genes: 575606_._3_._peg_._527, 575606_._3_._peg_._333, 575606_._3_._peg_._672